Published model iAF692: Purine metabolism
Organism: an organism that the file does not name
1 reaction and 1 gene.
The model file names no subsystems; reactions are grouped by the subsystem or pathway that their identifiers have in BiGG, VMH, KEGG or MetaCyc, so a group may be only a fragment of its pathway.

1. nucleoside-diphosphate kinase (ATP:IDP), EC 2.7.4.6
   ATP + IDP <-> ADP + ITP  (cytosol)
   Genes: Mbar_A3385